Reactions with no subsystem in Staphylococcus aureus M1103
Subsystem of AGORA2 Staphylococcus aureus M1103, a genome-scale metabolic model of Staphylococcus aureus M1103, version 2.01. It holds 15 reactions and 20 genes.

1. ATP synthase (four protons for one ATP) (ATPS4), EC 3.6.3.14
   ADP [cytosol] + 4 H+ [extracellular space] + phosphate [cytosol] => ATP [cytosol] + H2O [cytosol] + 3 H+ [cytosol]
   Genes: unknown gene and U5S_RS05045 and unknown genes and U5S_RS05040 and U5S_RS05055 and U5S_RS05060 and U5S_RS05050
   MetaNetX MNXR81785

2. cytochrome oxidase bd (ubiquinol-8: 2 protons) (CYTBD), EC 1.10.3.14
   2 H+ [cytosol] + 0.5 O2 [cytosol] + Ubiquinol-8 [cytosol] => H2O [cytosol] + 2 H+ [extracellular space] + Ubiquinone-8 [cytosol]
   Genes: 1158469.3.1815.peg or 1158469.3.1816.peg
   MetaNetX MNXR55178

3. hydrogenase (ubiquinone-8: 2 protons) (HYD1), EC 1.12.99.6
   Hydrogen [cytosol] + 2 H+ [cytosol] + Ubiquinone-8 [cytosol] => 2 H+ [extracellular space] + Ubiquinol-8 [cytosol]
   Genes: unknown genes and U5S_RS13175 and unknown genes
   MetaNetX MNXR69266

4. NADH dehydrogenase (ubiquinone-8 ) (NADH5), EC 1.6.5.3
   H+ + NADH + Ubiquinone-8 => NAD+ + Ubiquinol-8  (cytosol)
   Genes: (U5S_RS12460 or U5S_RS12475) or U5S_RS10070
   MetaNetX MNXR83430

5. Nitrate reductase (Ubiquinol-8) (NO3R1), EC 1.7.99.4
   2 H+ [cytosol] + Nitrate [cytosol] + Ubiquinol-8 [cytosol] => H2O [cytosol] + 2 H+ [extracellular space] + Nitrite [cytosol] + Ubiquinone-8 [cytosol]
   Genes: 1158469.3.478_3.peg or 1158469.3.479_4.peg or 1158469.3.480_2.peg or 1158469.3.481_1.peg
   MetaNetX MNXR55771

6. nitrite Reductase (NADH) (NTRIR2x), EC 1.7.1.15
   5 H+ + 3 NADH + Nitrite => 2 H2O + 3 NAD+ + Ammonium  (cytosol)
   Genes: 1158469.3.484_49.peg
   MetaNetX MNXR83471

7. Nitrite reductase (NADP) (NTRIR2y), EC 1.7.1.4
   5 H+ + 3 NADPH + Nitrite => 2 H2O + 3 NADP+ + Ammonium  (cytosol)
   Genes: 1158469.3.484_49.peg
   MetaNetX MNXR83472

8. Cytochrome oxidase, proton pump (Menaquinol) (CYOmq), EC 1.10.3.12
   4 H+ [cytosol] + Menaquinol 8 [cytosol] + 0.5 O2 [cytosol] => H2O [cytosol] + 4 H+ [extracellular space] + Menaquinone 8 [cytosol]
   Genes: 1158469.3.1787_10.peg or 1158469.3.1788_9.peg or 1158469.3.1789_11.peg or 1158469.3.1790_12.peg

9. NADH dehydrogenase (menaquinone-8 & 0 protons) (NADH10), EC 1.6.5.3
   H+ + Menaquinone 8 + NADH => Menaquinol 8 + NAD+  (cytosol)
   Genes: (U5S_RS12460 or U5S_RS12475) or U5S_RS10070
   MetaNetX MNXR83428

10. cytochrome oxidase bd (menaquinol-8: 2 protons) (CYTBD2), EC 1.10.3.12
   2 H+ [cytosol] + Menaquinol 8 [cytosol] + 0.5 O2 [cytosol] => H2O [cytosol] + 2 H+ [extracellular space] + Menaquinone 8 [cytosol]
   Genes: 1158469.3.1815.peg or 1158469.3.1816.peg
   MetaNetX MNXR68616

11. bio1
   0.0079397 10-Formyltetrahydrofolate + 0.0079397 2-Demethylmenaquinone 8 + 0.0079397 5-Methyltetrahydrofolate + 0.0079397 acyl carrier protein + 0.0018061 Peptidoglycan polymer (n subunits) + 0.0079397 Adenosylcobalamin + 0.0018061 Anteisoheptadecanoyllipoteichoic acid (n=24), linked, unsubstituted + 0.0018061 Anteisoheptadecanoyllipoteichoic acid (n=24), linked, N-acetyl-D-glucosamine + 0.0018061 Anteisoheptadecanoyllipoteichoic acid (n=24), linked, D-alanine substituted + 0.0018061 Anteisoheptadecanoyllipoteichoic acid (n=24), linked, glucose substituted + 0.26756 L-alanine + 0.0079397 S-Adenosyl-L-methionine + 0.1934 L-arginine + 0.14833 L-asparagine + 0.14833 L-aspartate + 41.2914 ATP + 0.0079397 calcium(2+) + 0.0079397 Chloride + 0.0085871 cardiolipin (tetraoctadecanoyl, n-C18:0) + 0.0085871 cardiolipin (14-methyl-hexadecanoyl, anteiso-C17) + 0.0085871 cardiolipin (15-methyl-hexadecanoyl, iso-C17) + 0.0079397 CoA + 0.0079397 Co2+ + 0.026124 CTP + 0.0079397 Cu2+ + 0.056954 L-cysteine + 0.017874 dATP + 0.0090041 dCTP + 0.0090041 dGTP + DNA replication + 0.017874 dTTP + 0.0079397 FAD + 0.0079397 Fe2+ + 0.0079397 Fe3+ + 0.261 L-glutamine + 0.261 L-glutamate + 0.40933 Glycine + 0.0018061 glycerol teichoic acid (n=45), linked, unsubstituted + 0.0018061 glycerol teichoic acid (n=45), linked, D-ala substituted + 0.0018061 glycerol teichoic acid (n=45), linked, glucose substituted + 0.0079397 Reduced glutathione + 0.042403 GTP + 41.257 H+ + 0.081948 L-histidine + 0.0018061 Isoheptadecanoyllipoteichoic acid (n=24), linked, unsubstituted + 0.0018061 Isoheptadecanoyllipoteichoic acid (n=24), linked, N-acetyl-D-glucosamine + 0.0018061 Isoheptadecanoyllipoteichoic acid (n=24), linked, D-alanine substituted + 0.0018061 Isoheptadecanoyllipoteichoic acid (n=24), linked, glucose substituted + 0.27043 L-isoleucine + 0.0079397 potassium + 0.34746 L-leucine + 0.3237 L-lysine + 0.1135 L-methionine + 0.0079397 magnesium + 0.0079397 Mn2+ + 0.0079397 Menaquinone 8 + 0.0079397 NAD+ + 0.0079397 NADP+ + 0.0085871 phosphatidylethanolamine (dioctadecanoyl, n-C18:0) + 0.0085871 Phosphatidylethanolamine (14-methyl-hexadecanoyl, anteiso-C17) + 0.0085871 Phosphatidylethanolamine (15-methyl-hexadecanoyl, iso-C17) + 0.0085871 Phosphatidylglycerol (dioctadecanoyl, n-C18:0) + 0.0085871 Phosphatidylglycerol (14-methyl-hexadecanoyl, anteiso-C17) + 0.0085871 Phosphatidylglycerol (15-methyl-hexadecanoyl, iso-C17) + 0.17619 L-phenylalanine + 0.0079397 Protoheme + 0.16103 L-proline + Protein biosynthesis + 0.0079397 Putrescine + 0.0079397 Pyridoxal 5-phosphate + 0.0079397 Ubiquinone-8 + 0.0079397 Riboflavin + RNA transcription + 0.21675 L-serine + 0.0079397 Siroheme + 0.0079397 sulfate + 0.0079397 Spermidine + 0.0018061 Stearoyllipoteichoic acid (n=24), linked, unsubstituted + 0.0018061 Stearoyllipoteichoic acid (n=24), linked, N-acetyl-D-glucosamine + 0.0018061 Stearoyllipoteichoic acid (n=24), linked, D-alanine substituted + 0.0018061 Stearoyllipoteichoic acid (n=24), linked, glucose substituted + 0.0018061 minor teichoic acid (acetylgalactosamine glucose phosphate, n=30) + 0.001806 teichuronic acid (GlcA + GalNac, 45 repeating unit) + 0.0079397 5,6,7,8-Tetrahydrofolate + 0.0079397 Thiamine diphosphate + 0.18684 L-threonine + 0.054496 L-tryptophan + 0.11104 L-tyrosine + 0.0018061 Undecaprenyl diphosphate + 0.001806 UDP-D-glucuronate + 0.028225 UTP + 0.30772 L-valine + 0.0079397 Zinc => 0.0072242 Peptidoglycan polymer (n-1 subunits) + 41.257 ADP + 0.0079397 apoprotein + Produced biomass + 0.0079397 Cobinamide + 0.0079397 5,6-Dimethylbenzimidazole + 45.354 H2O + 41.2491 phosphate + 0.1849 Diphosphate  (cytosol)

12. Nitrate reductase (Menaquinol-8) (NO3R2), EC 1.7.99.4
   2 H+ [cytosol] + Menaquinol 8 [cytosol] + Nitrate [cytosol] => H2O [cytosol] + 2 H+ [extracellular space] + Menaquinone 8 [cytosol] + Nitrite [cytosol]
   Genes: 1158469.3.478_3.peg or 1158469.3.479_4.peg or 1158469.3.480_2.peg or 1158469.3.481_1.peg
   MetaNetX MNXR69545

13. Trimethylamine N-oxide reductase (menaquinol 8) (TMAOR1), EC 1.6.6.9
   H+ + Menaquinol 8 + Trimethylamine N-oxide => H2O + Menaquinone 8 + trimethylamine  (cytosol)
   MetaNetX MNXR26708

14. NADH dehydrogenase (demethylmenaquinone-8 & 0 protons) (NADH9), EC 1.6.5.3
   2-Demethylmenaquinone 8 + H+ + NADH => 2-Demethylmenaquinol 8 + NAD+  (cytosol)
   Genes: (U5S_RS12475 or U5S_RS12460) or U5S_RS10070
   MetaNetX MNXR26765

15. Trimethylamine N-oxide reductase (demethylmenaquinol 8) (TMAOR2), EC 1.6.6.9
   2-Demethylmenaquinol 8 + H+ + Trimethylamine N-oxide => 2-Demethylmenaquinone 8 + H2O + trimethylamine  (cytosol)
   MetaNetX MNXR26771